One subsystem of 38347.3 (emmamglass/PATHGENN), a genome-scale metabolic model of Leptospira interrogans serovar Hardjo-prajitno: 4 reactions and 4 genes.
The model file names no subsystems; reactions are grouped by the subsystem or pathway that their identifiers have in BiGG, VMH, KEGG or MetaCyc, so a group may be only a fragment of its pathway.
Identifiers like ter:Tery_3252 are KEGG genes, often of other species, which seem to stand in for this genome's matching genes.

- Alkanesulfonate + O2 + FMNH2 ⇌ H2O + FMN + Sulfite + RCHO in the cytosol. alkanesulfonate, reduced-FMN:oxygen oxidoreductase (EC 1.14.14.5), encoded by ter:Tery_3252.
- 3-phosphoadenylylsulfate + trdrd ⇌ Adenosine 3-5-bisphosphate + H+ + Sulfite + trdox in the cytosol. Phosphoadenylyl-Sulfate Reductase (Thioredoxin) (EC 1.8.4.8), encoded by lil:LA_4221.
- 6 H+ + Sulfite + 6 Reducedferredoxin ⇌ 3 H2O + H2S + 6 Oxidizedferredoxin in the cytosol. Sulfite Reductase (Ferredoxin) (EC 1.8.7.1), encoded by lil:LA_4216.
- HCN + H2S2O3 ⇌ Thiocyanate + H+ + Sulfite in the cytosol. thiosulfate:cyanide sulfurtranserase (EC 2.8.1.1), encoded by lil:LA_2947.

Subsystem: Sulfur metabolism